One subsystem of iJL197 (jclachance/iJL208), a genome-scale metabolic model of an organism or community that the file does not name: 5 reactions and 4 genes.

reaction | equation | compartment | EC | gene rule | PMID
UTP-glucose-1-phosphate uridylyltransferase (irreversible) | D-Glucose 1-phosphate + H+ + UTP => Phosphate + UDPglucose | cytosol | 2.7.7.64, 2.7.7.9 | Mfl245 | -
UDP glycosyltransferase M. florum | 1,2-Diacyl-sn-glycerol + GDP-D-mannose + 2 UDP-N-acetyl-D-glucosamine + 5 UDPglucose => Capsular polysaccharide M. florum + GDP + 7 UDP | cytosol | - | Mfl568 | -
Capsular Polysaccharide flipase | Capsular polysaccharide M. florum [cytosol] => Capsular polysaccharide M. florum [extracellular space] | several | - | Mfl562 | -
Phosphoglucomutase | D-Glucose 1-phosphate <=> D-Glucose 6-phosphate | cytosol | 5.4.2.2, 5.4.2.5 | Mfl120 | -
Phosphomannomutase | D-Mannose 1-phosphate <=> D-Mannose 6-phosphate | cytosol | 5.4.2.8 | Mfl120 | -

Genes: Mfl562, Mfl245, Mfl120, Mfl568

Subsystem: Cell Enveloppe Biosynthesis